Nucleotide Metabolism in Bifidobacterium adolescentis ATCC 15703
Subsystem of MegaModel for ASV00033 from 4 GCFs (ModelSEED/ProjectNotebooks), a genome-scale metabolic model of Bifidobacterium adolescentis ATCC 15703. It holds 3 reactions and 3 genes.
The model file names no subsystems; reactions are grouped by the subsystem or pathway that their identifiers have in BiGG, VMH, KEGG or MetaCyc, so a group may be only a fragment of its pathway.

1. adenylate kinase (Inorganic triphosphate) (ADK2), EC 2.7.4.3
   triphosphate(5-) + AMP <-> ADP + Diphosphate  (cytosol)
   Genes: 367928.17.peg.370

2. Phosphoribosylaminoimidazole carboxylase (AIRC4), EC 4.1.1.21
   Bicarbonate + 5-amino-1-(5-phospho-D-ribosyl)imidazole + ATP -> 5-amino-1-(5-phospho-D-ribosyl)imidazole-4-carboxylate + ADP + H+ + phosphate  (cytosol)
   Genes: 367928.6.557_9.peg

3. CTP Synthase (NH3) (CTPS1), EC 6.3.4.2
   UTP + ATP + Ammonium -> CTP + ADP + 2 H+ + phosphate  (cytosol)
   Genes: 367928.17.peg.761

Genes: 367928.17.peg.370, 367928.6.557_9.peg, 367928.17.peg.761